Organism: Homo sapiens
Category: Metabolic

## Summary
A triglyceride (TG, triacylglycerol, TAG, or triacylglyceride) is an ester derived from glycerol and three fatty acids. Triglycerides are the main constituents of body fat in humans and other animals, as well as vegetable fat. They are also present in the blood to enable the bidirectional transference of adipose fat and blood glucose from the liver, and are a major component of human skin oils. (Wikipedia) De novo biosynthesis of triglycerides is also known as the phosphatidic acid pathway, and it is mainly associated with the liver and adipose tissue. All membrane-localized enzymes are coloured dark green in the image. First, dihydroxyacetone phosphate (or glycerone phosphate) from glycolysis is used by the cytosolic enzyme glycerol-3-phosphate dehydrogenase [NAD(+)] to synthesize sn-glycerol 3-phosphate. Second, the mitochondrial outer membrane enzyme glycerol-3-phosphate acyltransferase esterifies an acyl-group to the sn-1 position of sn-glycerol 3-phosphate to form 1-acyl-sn-glycerol 3-phosphate (lysophosphatidic acid or LPA). The next three steps are localized to the endoplasmic reticulum membrane. The enzyme 1-acyl-sn-glycerol-3-phosphate acyltransferase converts LPA into phosphatidic acid (1,2-diacyl-sn-glycerol 3-phosphate) by esterifying an acyl-group to the sn-2 position of the glycerol backbone. Next, magnesium-dependent phosphatidate phosphatase catalyzes the conversion of phosphatidic acid into diacylglycerol. Last, the enzyme diacylglycerol O-acyltransferase synthesizes triacylglycerol from diacylglycerol and a fatty acyl-CoA.

## Steps
1. NADH + Dihydroxyacetone phosphate + Hydrogen Ion => NAD + Glycerol 3-phosphate; catalyst: Glycerol-3-phosphate dehydrogenase [NAD(+)], cytoplasmic (GPD1)
2. Octanoyl-CoA + Glycerol 3-phosphate => Coenzyme A + LPA(8:0/0:0); catalyst: Glycerol-3-phosphate acyltransferase 1, mitochondrial (GPAM)
3. LPA(8:0/0:0) + Isopentadecanoyl-CoA => Coenzyme A + PA(8:0/i-15:0); catalyst: 1-acyl-sn-glycerol-3-phosphate acyltransferase alpha (AGPAT1)
4. Water + PA(8:0/i-15:0) => DG(8:0/i-15:0/0:0) + Phosphate; catalyst: Phosphatidate phosphatase LPIN1 (LPIN1)
5. DG(8:0/i-15:0/0:0) + Isooctadecanoyl-CoA => Coenzyme A + TG(8:0/i-15:0/i-18:0); catalyst: Diacylglycerol O-acyltransferase 1 (DGAT1)

## Linked pathways
Glycolysis via Dihydroxyacetone phosphate

## Proteins
Glycerol-3-phosphate acyltransferase 1, mitochondrial (GPAM, Q9HCL2); Glycerol-3-phosphate dehydrogenase [NAD(+)], cytoplasmic (GPD1, P21695); 1-acyl-sn-glycerol-3-phosphate acyltransferase alpha (AGPAT1, Q99943); Diacylglycerol O-acyltransferase 1 (DGAT1, O75907); Phosphatidate phosphatase LPIN1 (LPIN1, Q14693)

## Metabolites
Coenzyme A; DG(8:0/i-15:0/0:0); Dihydroxyacetone phosphate; Glycerol 3-phosphate; Hydrogen Ion; Isooctadecanoyl-CoA; Isopentadecanoyl-CoA; LPA(8:0/0:0); NAD; NADH; Octanoyl-CoA; PA(8:0/i-15:0); Phosphate; TG(8:0/i-15:0/i-18:0); Water

## References
PMID 18238778, PMID 21873652, PMID 16214399, PMID 8944226, PMID 24549054, PMID 7772607, PMID 14702039, PMID 17974005

Pathway: De Novo Triacylglycerol Biosynthesis TG(8:0/i-15:0/i-18:0) (SMP0037627, PW038530)